Pathway: Glycolysis / Gluconeogenesis - Staphylococcus aureus subsp. aureus JH1 (MRSA/VSSA)
KEGG pathway sah00010
Organism: Staphylococcus aureus subsp. aureus JH1 (MRSA/VSSA) (Prokaryotes > Bacteria > Bacilli > Staphylococcus)
Derived from the reference map by orthology, which does not show that the pathway is active here.
Class: Metabolism > Carbohydrate metabolism

Glycolysis is the process of converting glucose into pyruvate and generating small amounts of ATP (energy) and NADH (reducing power). It is a central pathway that produces important precursor metabolites: six-carbon compounds of glucose-6P and fructose-6P and three-carbon compounds of glycerone-P, glyceraldehyde-3P, glycerate-3P, phosphoenolpyruvate, and pyruvate. Acetyl-CoA, another important precursor metabolite, is produced by oxidative decarboxylation of pyruvate. When the enzyme genes of this pathway are examined in completely sequenced genomes, the reaction steps of three-carbon compounds from glycerone-P to pyruvate form a conserved core module, which is found in almost all organisms and which sometimes contains operon structures in bacterial genomes. Gluconeogenesis is a synthesis pathway of glucose from noncarbohydrate precursors. It is essentially a reversal of glycolysis with minor variations of alternative paths.

## Glycolysis (Embden-Meyerhof pathway), glucose => pyruvate (module M00001, complete in this genome)
(1) alpha-D-Glucose => alpha-D-Glucose 6-phosphate. ATP + alpha-D-Glucose <=> ADP + alpha-D-Glucose 6-phosphate (R01786, EC 2.7.1.2). Catalysed by glucokinase: SaurJH1_1639.
(2) alpha-D-Glucose 6-phosphate <=> D-Fructose 6-phosphate (R13199, EC 5.3.1.9). Catalysed by glucose-6-phosphate isomerase: SaurJH1_0981, SaurJH1_2811.
(3) D-Fructose 6-phosphate => D-Fructose 1,6-bisphosphate. ATP + D-Fructose 6-phosphate <=> ADP + D-Fructose 1,6-bisphosphate (R00756, EC 2.7.1.11). Catalysed by 6-phosphofructokinase 1: SaurJH1_1789.
(4) D-Fructose 1,6-bisphosphate <=> Glycerone phosphate + D-Glyceraldehyde 3-phosphate (R01068, EC 4.1.2.13). Catalysed by fructose-bisphosphate aldolase, class I: SaurJH1_2682; fructose-bisphosphate aldolase, class II: SaurJH1_2199.
(5) Glycerone phosphate <=> D-Glyceraldehyde 3-phosphate. D-Glyceraldehyde 3-phosphate <=> Glycerone phosphate (R01015, EC 5.3.1.1). Catalysed by triosephosphate isomerase (TIM): SaurJH1_0815.
(6) D-Glyceraldehyde 3-phosphate <=> 3-Phospho-D-glyceroyl phosphate. D-Glyceraldehyde 3-phosphate + Orthophosphate + NAD+ <=> 3-Phospho-D-glyceroyl phosphate + NADH + H+ (R01061, EC 1.2.1.12, 1.2.1.59). Catalysed by glyceraldehyde 3-phosphate dehydrogenase (phosphorylating): SaurJH1_0813; glyceraldehyde-3-phosphate dehydrogenase (NAD(P)+) (phosphorylating): SaurJH1_1778. Alternatively: D-Glyceraldehyde 3-phosphate + Orthophosphate + NADP+ <=> 3-Phospho-D-glyceroyl phosphate + NADPH + H+ (R01063, EC 1.2.1.59). Catalysed by glyceraldehyde-3-phosphate dehydrogenase (NAD(P)+) (phosphorylating): SaurJH1_1778.
(7) 3-Phospho-D-glyceroyl phosphate <=> 3-Phospho-D-glycerate. ATP + 3-Phospho-D-glycerate <=> ADP + 3-Phospho-D-glyceroyl phosphate (R01512, EC 2.7.2.3). Catalysed by phosphoglycerate kinase: SaurJH1_0814.
(8) 3-Phospho-D-glycerate <=> 2-Phospho-D-glycerate. 2-Phospho-D-glycerate <=> 3-Phospho-D-glycerate (R01518, EC 5.4.2.11, 5.4.2.12). Catalysed by 2,3-bisphosphoglycerate-dependent phosphoglycerate mutase: SaurJH1_0435, SaurJH1_2490; 2,3-bisphosphoglycerate-independent phosphoglycerate mutase: SaurJH1_0816.
(9) 2-Phospho-D-glycerate <=> Phosphoenolpyruvate. 2-Phospho-D-glycerate <=> Phosphoenolpyruvate + H2O (R00658, EC 4.2.1.11). Catalysed by enolase 1/2/3: SaurJH1_0817.
(10) Phosphoenolpyruvate => Pyruvate. ATP + Pyruvate <=> ADP + Phosphoenolpyruvate (R00200, EC 2.7.1.40). Catalysed by pyruvate kinase: SaurJH1_1788.

## Gluconeogenesis, oxaloacetate => fructose-6P (module M00003, complete in this genome)
(1) Oxaloacetate => Phosphoenolpyruvate. ATP + Oxaloacetate <=> ADP + Phosphoenolpyruvate + CO2 (R00341, EC 4.1.1.49). Catalysed by phosphoenolpyruvate carboxykinase (ATP): SaurJH1_1878.
(2) Phosphoenolpyruvate <=> 2-Phospho-D-glycerate. Reaction R00658 (SaurJH1_0817), as in step 9 of module M00001.
(3) 2-Phospho-D-glycerate <=> 3-Phospho-D-glycerate. Reaction R01518 (SaurJH1_0435, SaurJH1_2490, SaurJH1_0816), as in step 8 of module M00001.
(4) 3-Phospho-D-glycerate <=> 3-Phospho-D-glyceroyl phosphate. Reaction R01512 (SaurJH1_0814), as in step 7 of module M00001.
(5) 3-Phospho-D-glyceroyl phosphate <=> D-Glyceraldehyde 3-phosphate. Reaction R01061 (SaurJH1_0813, SaurJH1_1778), as in step 6 of module M00001. Alternatively: Reaction R01063 (SaurJH1_1778), as in step 6 of module M00001.
(6) D-Glyceraldehyde 3-phosphate <=> Glycerone phosphate. Reaction R01015 (SaurJH1_0815), as in step 5 of module M00001.
(7) Glycerone phosphate + D-Glyceraldehyde 3-phosphate <=> D-Fructose 1,6-bisphosphate. Reaction R01068 (SaurJH1_2682, SaurJH1_2199), as in step 4 of module M00001.
(8) D-Fructose 1,6-bisphosphate => D-Fructose 6-phosphate. D-Fructose 1,6-bisphosphate + H2O <=> D-Fructose 6-phosphate + Orthophosphate (R00762, EC 3.1.3.11). Catalysed by fructose-1,6-bisphosphatase III: SaurJH1_2591.

## Pyruvate oxidation, pyruvate => acetyl-CoA (module M00307, complete in this genome)
(1) Pyruvate + Thiamin diphosphate => 2-(alpha-Hydroxyethyl)thiamine diphosphate. Pyruvate + Thiamin diphosphate <=> 2-(alpha-Hydroxyethyl)thiamine diphosphate + CO2 (R00014, EC 1.2.4.1). Catalysed by pyruvate dehydrogenase E1 component subunit alpha: SaurJH1_1175; pyruvate dehydrogenase E1 component subunit beta: SaurJH1_1176.
(2) 2-(alpha-Hydroxyethyl)thiamine diphosphate + Enzyme N6-(lipoyl)lysine <=> [Dihydrolipoyllysine-residue acetyltransferase] S-acetyldihydrolipoyllysine + Thiamin diphosphate (R03270, EC 1.2.4.1). Catalysed by pyruvate dehydrogenase E1 component subunit alpha: SaurJH1_1175; pyruvate dehydrogenase E1 component subunit beta: SaurJH1_1176.
(3) [Dihydrolipoyllysine-residue acetyltransferase] S-acetyldihydrolipoyllysine <=> Acetyl-CoA + Enzyme N6-(dihydrolipoyl)lysine. Acetyl-CoA + Enzyme N6-(dihydrolipoyl)lysine <=> CoA + [Dihydrolipoyllysine-residue acetyltransferase] S-acetyldihydrolipoyllysine (R02569, EC 2.3.1.12). Catalysed by pyruvate dehydrogenase E2 component (dihydrolipoyllysine-residue acetyltransferase): SaurJH1_1177.
Alternative to steps 1-3: Pyruvate => Acetyl-CoA. Pyruvate + CoA + NAD+ <=> Acetyl-CoA + CO2 + NADH + H+ (R00209, EC 1.2.1.104). Catalysed by pyruvate dehydrogenase E1 component subunit alpha: SaurJH1_1175; pyruvate dehydrogenase E1 component subunit beta: SaurJH1_1176; dihydrolipoyl dehydrogenase: SaurJH1_1178, SaurJH1_1610; pyruvate dehydrogenase E2 component (dihydrolipoyllysine-residue acetyltransferase): SaurJH1_1177. Alternatively: 2 Reduced ferredoxin + Acetyl-CoA + CO2 + 2 H+ <=> 2 Oxidized ferredoxin + Pyruvate + CoA (R01196, EC 1.2.7.11). Catalysed by 2-oxoglutarate/2-oxoacid ferredoxin oxidoreductase subunit alpha: SaurJH1_1375; 2-oxoglutarate/2-oxoacid ferredoxin oxidoreductase subunit beta: SaurJH1_1376.
(4) Enzyme N6-(dihydrolipoyl)lysine <=> Enzyme N6-(lipoyl)lysine. Enzyme N6-(dihydrolipoyl)lysine + NAD+ <=> Enzyme N6-(lipoyl)lysine + NADH + H+ (R07618, EC 1.8.1.4). Catalysed by dihydrolipoyl dehydrogenase: SaurJH1_1178, SaurJH1_1610.

## Further reactions
alpha-D-Glucose <=> beta-D-Glucose (R01602, EC 5.1.3.3). Catalysed by aldose 1-epimerase: SaurJH1_2407.
beta-D-Glucose => beta-D-Glucose 6-phosphate. ATP + beta-D-Glucose <=> ADP + beta-D-Glucose 6-phosphate (R01600, EC 2.7.1.2). Catalysed by glucokinase: SaurJH1_1639.
alpha-D-Glucose 6-phosphate <=> beta-D-Glucose 6-phosphate (R02739, EC 5.3.1.9). Catalysed by glucose-6-phosphate isomerase: SaurJH1_0981, SaurJH1_2811.
alpha-D-Glucose 6-phosphate <=> beta-D-Fructose 6-phosphate (R02740, EC 5.3.1.9). Catalysed by glucose-6-phosphate isomerase: SaurJH1_0981, SaurJH1_2811.
Acetate => Acetyl-CoA. ATP + Acetate + CoA <=> AMP + Diphosphate + Acetyl-CoA (R00235, EC 6.2.1.1). Catalysed by acetyl-CoA synthetase: SaurJH1_1823, SaurJH1_2685.
Acetaldehyde <=> Acetate. Acetaldehyde + NAD+ + H2O <=> Acetate + NADH + H+ (R00710, EC 1.2.1.3). Catalysed by aldehyde dehydrogenase (NAD+): SaurJH1_2196, SaurJH1_0158.
(S)-Lactate <=> Pyruvate. (S)-Lactate + NAD+ <=> Pyruvate + NADH + H+ (R00703, EC 1.1.1.27). Catalysed by L-lactate dehydrogenase: SaurJH1_0231, SaurJH1_2678.
Ethanol <=> Acetaldehyde. Ethanol + NAD+ <=> Acetaldehyde + NADH + H+ (R00754, EC 1.1.1.1). Catalysed by acetaldehyde dehydrogenase / alcohol dehydrogenase: SaurJH1_0139; alcohol dehydrogenase, propanol-preferring: SaurJH1_0643.
D-Glucose 1-phosphate <=> alpha-D-Glucose 6-phosphate (R00959, EC 5.4.2.2). Catalysed by phosphoglucomutase: SaurJH1_2569.
D-Glucose => alpha-D-Glucose 6-phosphate. Protein N(pi)-phospho-L-histidine + D-Glucose <=> Protein histidine + alpha-D-Glucose 6-phosphate (R02738, EC 2.7.1.199). Catalysed by sugar PTS system EIIA component: SaurJH1_1511; maltose/glucose PTS system EIICB component: SaurJH1_0233; glucose PTS system EIICBA or EIICB component: SaurJH1_0179, SaurJH1_2614.
Salicin => Salicin 6-phosphate. Protein N(pi)-phospho-L-histidine + Salicin <=> Protein histidine + Salicin 6-phosphate (R04394, EC 2.7.1.-). Catalysed by sugar PTS system EIIA component: SaurJH1_1511.
Salicin 6-phosphate => beta-D-Glucose 6-phosphate. Salicin 6-phosphate + H2O <=> Salicyl alcohol + beta-D-Glucose 6-phosphate (R05134, EC 3.2.1.86). Catalysed by 6-phospho-beta-glucosidase: SaurJH1_0257.
Arbutin => Arbutin 6-phosphate. Protein N(pi)-phospho-L-histidine + Arbutin <=> Protein histidine + Arbutin 6-phosphate (R05132, EC 2.7.1.-). Catalysed by sugar PTS system EIIA component: SaurJH1_1511.
Arbutin 6-phosphate => beta-D-Glucose 6-phosphate. Arbutin 6-phosphate + H2O <=> Hydroquinone + beta-D-Glucose 6-phosphate (R05133, EC 3.2.1.86). Catalysed by 6-phospho-beta-glucosidase: SaurJH1_0257.

## Compounds on the reference map, across all species
Pyruvate; Acetyl-CoA; D-Glucose; Acetate; Oxaloacetate; Thiamin diphosphate; Phosphoenolpyruvate; Acetaldehyde; D-Glucose 1-phosphate; Glycerone phosphate; D-Glyceraldehyde 3-phosphate; (S)-Lactate; 3-Phospho-D-glycerate; beta-D-Glucose; 3-Phospho-D-glyceroyl phosphate; alpha-D-Glucose; Ethanol; 2-Phospho-D-glycerate; alpha-D-Glucose 6-phosphate; 2,3-Bisphospho-D-glycerate; beta-D-Glucose 6-phosphate; Salicin; 2-(alpha-Hydroxyethyl)thiamine diphosphate; beta-D-Fructose 6-phosphate; beta-D-Fructose 1,6-bisphosphate; Arbutin; Arbutin 6-phosphate; Salicin 6-phosphate; Enzyme N6-(lipoyl)lysine

## Modules complete in this genome
Glycolysis, core module involving three-carbon compounds (M00002)
Gluconeogenesis, oxaloacetate => fructose-6P (M00003)
Glycolysis (Embden-Meyerhof pathway), glucose => pyruvate (M00001)
Pyruvate oxidation, pyruvate => acetyl-CoA (M00307)
